De Novo Triacylglycerol Biosynthesis TG(i-21:0/a-25:0/a-21:0) (SMP0041217, PW042121)

Organism: Homo sapiens
Category: Metabolite Pathway / Metabolic

Summary
A triglyceride (TG, triacylglycerol, TAG, or triacylglyceride) is an ester derived from glycerol and three fatty acids. Triglycerides are the main constituents of body fat in humans and other animals, as well as vegetable fat. They are also present in the blood to enable the bidirectional transference of adipose fat and blood glucose from the liver, and are a major component of human skin oils. (Wikipedia) De novo biosynthesis of triglycerides is also known as the phosphatidic acid pathway, and it is mainly associated with the liver and adipose tissue. All membrane-localized enzymes are coloured dark green in the image. First, dihydroxyacetone phosphate (or glycerone phosphate) from glycolysis is used by the cytosolic enzyme glycerol-3-phosphate dehydrogenase [NAD(+)] to synthesize sn-glycerol 3-phosphate. Second, the mitochondrial outer membrane enzyme glycerol-3-phosphate acyltransferase esterifies an acyl-group to the sn-1 position of sn-glycerol 3-phosphate to form 1-acyl-sn-glycerol 3-phosphate (lysophosphatidic acid or LPA). The next three steps are localized to the endoplasmic reticulum membrane. The enzyme 1-acyl-sn-glycerol-3-phosphate acyltransferase converts LPA into phosphatidic acid (1,2-diacyl-sn-glycerol 3-phosphate) by esterifying an acyl-group to the sn-2 position of the glycerol backbone. Next, magnesium-dependent phosphatidate phosphatase catalyzes the conversion of phosphatidic acid into diacylglycerol. Last, the enzyme diacylglycerol O-acyltransferase synthesizes triacylglycerol from diacylglycerol and a fatty acyl-CoA.

Reactions and transport
1. NADH + Dihydroxyacetone phosphate + Hydrogen Ion => NAD + Glycerol 3-phosphate; catalysed by Glycerol-3-phosphate dehydrogenase [NAD(+)], cytoplasmic (GPD1)
2. Isoheneicosanoyl-CoA + Glycerol 3-phosphate => Coenzyme A + LPA(i-21:0/0:0); catalysed by Glycerol-3-phosphate acyltransferase 1, mitochondrial (GPAM)
3. LPA(i-21:0/0:0) + Anteisopentacosanoyl-CoA => Coenzyme A + PA(i-21:0/a-25:0); catalysed by 1-acyl-sn-glycerol-3-phosphate acyltransferase alpha (AGPAT1)
4. Water + PA(i-21:0/a-25:0) => DG(i-21:0/a-25:0/0:0) + Phosphate; catalysed by Phosphatidate phosphatase LPIN1 (LPIN1)
5. DG(i-21:0/a-25:0/0:0) + Anteisoheneicosanoyl-CoA => Coenzyme A + TG(i-21:0/a-25:0/a-21:0); catalysed by Diacylglycerol O-acyltransferase 1 (DGAT1)

Linked pathways
Glycolysis via Dihydroxyacetone phosphate

Proteins
Glycerol-3-phosphate acyltransferase 1, mitochondrial (GPAM, Q9HCL2); Glycerol-3-phosphate dehydrogenase [NAD(+)], cytoplasmic (GPD1, P21695); 1-acyl-sn-glycerol-3-phosphate acyltransferase alpha (AGPAT1, Q99943); Diacylglycerol O-acyltransferase 1 (DGAT1, O75907); Phosphatidate phosphatase LPIN1 (LPIN1, Q14693)

Metabolites
Anteisoheneicosanoyl-CoA; Anteisopentacosanoyl-CoA; Coenzyme A; DG(i-21:0/a-25:0/0:0); Dihydroxyacetone phosphate; Glycerol 3-phosphate; Hydrogen Ion; Isoheneicosanoyl-CoA; LPA(i-21:0/0:0); NAD; NADH; PA(i-21:0/a-25:0); Phosphate; TG(i-21:0/a-25:0/a-21:0); Water

References
PMID 18238778, PMID 21873652, PMID 16214399, PMID 8944226, PMID 24549054, PMID 7772607, PMID 14702039, PMID 17974005